GCF_964242285.1 (pascalaldo/bigg_models_data): Lipids
Organism: an organism or community that the file does not name
4 reactions and 5 genes.
The model file names no subsystems; reactions are grouped by the subsystem or pathway that their identifiers have in BiGG, VMH, KEGG or MetaCyc, so a group may be only a fragment of its pathway.

1. Acetyl CoA C acyltransferase  decanoyl CoA (ACACT5r_1), EC 2.3.1.16
   Acetyl-CoA + Decanoyl CoA <=> 3-Oxododecanoyl-CoA + CoA  (cytosol)

2. Acyl CoA dehydrogenase  decanoyl CoA (ACOAD4_1), EC 1.3.99.3
   Decanoyl CoA + NAD+ <=> Trans-Dec-2-enoyl-CoA + H+ + NADH  (cytosol)
   Genes: CLOINNGCF_964242285_07425

3. Acyl-CoA dehydrogenase (hexadecanoyl-CoA) (ACOAD7)
   NAD+ + Palmitoyl-CoA (n-C16:0CoA) <=> H+ + Trans-Hexadec-2-enoyl-CoA + NADH  (cytosol)
   Genes: CLOINNGCF_964242285_07425

4. B-ketoacyl synthetase (n-C14:0) (KAS2), EC 2.3.1.41
   Acetyl-CoA + 17 H+ + 6 Malonyl CoA + 12 NADPH => 6 CO2 + 7 CoA + 5 H2O + 12 NADP+ + Tetradecanoate (n-C14:0)  (cytosol)
   Genes: (CLOINNGCF_964242285_04260 and CLOINNGCF_964242285_04265 and CLOINNGCF_964242285_04270) or (CLOINNGCF_964242285_04255 and CLOINNGCF_964242285_04260 and CLOINNGCF_964242285_04265 and CLOINNGCF_964242285_04270)